Terpenoid backbone biosynthesis in Bacteroides caccae ATCC 43185
Subsystem of . (ModelSEED/MicrobiomeNotebooks), a genome-scale metabolic model of Bacteroides caccae ATCC 43185. It holds 13 reactions and 9 genes.
The model file names no subsystems; reactions are grouped by the subsystem or pathway that their identifiers have in BiGG, VMH, KEGG or MetaCyc, so a group may be only a fragment of its pathway.

- NADPH + H+ + 1-Hydroxy-2-methyl-2-butenyl 4-diphosphate → H2O + NADP + DMAPP in the cytosol. dimethyallyl diphosphate:NADP+ oxidoreductase (EC 1.17.1.2), encoded by BGJBIG_18305.
- Isopentenyldiphosphate ⇌ DMAPP in the cytosol. Isopentenyl-diphosphate delta3-delta2-isomerase (EC 5.3.3.2), encoded by BGJBIG_06675 or BGJBIG_07330.
- Isopentenyldiphosphate + DMAPP → Geranyldiphosphate + PPi + H+ in the cytosol. Dimethylallyl-diphosphate:isopentenyl-diphosphate (EC 2.5.1.1), no gene assigned.
- Isopentenyldiphosphate + Geranyldiphosphate → PPi + H+ + Farnesyldiphosphate in the cytosol. Geranyl-diphosphate:isopentenyl-diphosphate geranyltrans-transferase (EC 2.5.1.10), no gene assigned.
- Isopentenyldiphosphate + Farnesyldiphosphate → PPi + H+ + Geranylgeranyl diphosphate in the cytosol. trans,trans-Farnesyl-diphosphate:isopentenyl-diphosphate farnesyltranstransferase (EC 2.5.1.29), encoded by BGJBIG_18290.
- 5 Isopentenyldiphosphate + Farnesyldiphosphate → 5 PPi + 5 H+ + Farnesylfarnesylgeraniol in the cytosol. (2E,6E)-farnesyl-diphosphate:isopentenyl-diphosphate farnesyltranstransferase (adding 5 isopentenyl units) (EC 2.5.1.90), encoded by BGJBIG_03950.
- NADP + 2-C-methyl-D-erythritol4-phosphate ⇌ NADPH + H+ + 1-deoxy-D-xylulose5-phosphate in the cytosol. 1-Deoxy-D-xylulose-5-phosphate isomeroreductase (EC 1.1.1.267), encoded by BGJBIG_18010.
- NADH + H+ + 1-Hydroxy-2-methyl-2-butenyl 4-diphosphate → H2O + NAD + DMAPP in the cytosol. 1-hydroxy-2-methyl-2-(E)-butenyl 4-diphosphate reductase (dmpp) (EC 1.17.1.2), encoded by BGJBIG_18305 or BGJBIG_18305.
- NADH + H+ + 1-Hydroxy-2-methyl-2-butenyl 4-diphosphate → H2O + NAD + Isopentenyldiphosphate in the cytosol. isopentenyl-diphosphate:NAD+ oxidoreductase (EC 1.17.1.2), encoded by BGJBIG_18305.
- CTP + 2-C-methyl-D-erythritol4-phosphate → PPi + 4--cytidine5-diphospho-2-C-methyl-D-erythritol in the cytosol. CTP: 2-C-Methyl-D-erythritol 4-phosphate cytidylyltransferase (EC 2.7.7.60), encoded by BGJBIG_06360.
- ATP + 4--cytidine5-diphospho-2-C-methyl-D-erythritol → ADP + H+ + 2-phospho-4--cytidine5-diphospho-2-C-methyl-D-erythritol in the cytosol. ATP:4-(Cytidine 5'-diphospho)-2-C-methyl-D-erythritol 2-phosphotransferase (EC 2.7.1.148), encoded by BGJBIG_12270.
- 2-phospho-4--cytidine5-diphospho-2-C-methyl-D-erythritol ⇌ CMP + 2-C-methyl-D-erythritol2-4-cyclodiphosphate in the cytosol. 2-Phospho-4-(cytidine 5'-diphospho)-2-C-methyl-D-erythritol CMP-lyase (cyclizing) (EC 4.6.1.12), encoded by BGJBIG_06205.
- NADPH + H+ + 1-Hydroxy-2-methyl-2-butenyl 4-diphosphate → H2O + NADP + Isopentenyldiphosphate in the cytosol. isopentenyl-diphosphate:NAD(P)+ oxidoreductase (EC 1.17.1.2), encoded by BGJBIG_18305 or BGJBIG_18305.